Pathway: DNA replication - Psychrobacter sp. KFRI-CH2-11
KEGG pathway psyk03030
Organism: Psychrobacter sp. KFRI-CH2-11 (Prokaryotes > Bacteria > other Gammaproteobacteria > Psychrobacter)
Projected from a reference pathway through KEGG orthologs, so not all of it need apply to this organism.
Class: Genetic Information Processing > Replication and repair

[Genes]
- AADH33_10540: 3'-5' exonuclease [K02342; EC 2.7.7.7]
- dnaQ (AADH33_08345): (GenBank) DNA polymerase III subunit epsilon [K14159; EC 3.1.26.4, 2.7.7.7]
- dnaE (AADH33_06270): (GenBank) DNA polymerase III subunit alpha [K02337; EC 2.7.7.7]
- dnaX (AADH33_07070): (GenBank) DNA polymerase III subunit gamma/tau [K02343; EC 2.7.7.7]
- AADH33_05505: DNA polymerase III subunit delta' [K02341; EC 2.7.7.7]
- AADH33_09755: DNA polymerase III subunit delta [K02340; EC 2.7.7.7]
- AADH33_12695: DNA polymerase III subunit chi [K02339; EC 2.7.7.7]
- dnaN (AADH33_12975): (GenBank) DNA polymerase III subunit beta [K02338; EC 2.7.7.7]
- dnaB (AADH33_07420): (GenBank) replicative DNA helicase [K02314; EC 5.6.2.3]
- AADH33_05815: CHC2 zinc finger domain-containing protein [K02316; EC 2.7.7.101]
- ssb (AADH33_02760): (GenBank) single-stranded DNA-binding protein [K03111]
- AADH33_07655: ribonuclease HII [K03470; EC 3.1.26.4]
- polA (AADH33_10660): (GenBank) DNA polymerase I [K02335; EC 2.7.7.7]
- ligA (AADH33_11030): (GenBank) NAD-dependent DNA ligase LigA [K01972; EC 6.5.1.2]
